Fatty Acid Metabolism in Saccharomyces cerevisiae S288C
Subsystem of Results_151006_Aerobic_0.25_iMM904_NADcorrected_1127_FTHFLm_g (tlawrence3/Tasmanian-Devil), a genome-scale metabolic model of Saccharomyces cerevisiae S288C. It holds 11 reactions and 7 genes.
The model file names no subsystems; reactions are grouped by the subsystem or pathway that their identifiers have in BiGG, VMH, KEGG or MetaCyc, so a group may be only a fragment of its pathway.

reaction | equation | compartment | EC | gene rule | PMID
Carnitine O aceyltransferase  mitochondrial | O_Acetylcarnitine + Coenzyme_A <-> Acetyl_CoA + L_Carnitine | mitochondrion | 2.3.1.7 | CAT2 | -
Palmitoyl CoA desaturase  n C160CoA   n C161CoA | H + Nicotinamide adenine dinucleotide phosphate reduced + O2 + Palmitoyl CoA n C160CoA -> 2 H2O + Hexadecenoyl CoA n C161CoA + NADP+ | cytosol | 1.14.19.1 | OLE1 | -
Stearoyl CoA desaturase  n C180CoA   n C181CoA | H + Nicotinamide adenine dinucleotide phosphate reduced + O2 + Stearoyl CoA n C180CoA -> 2 H2O + NADP+ + Octadecenoyl CoA n C181CoA | cytosol | 1.14.19.1 | OLE1 | -
Fatty acid synthase  n C80   lumped reaction | Acetyl_CoA + 8 H + 3 Malonyl_CoA + 6 Nicotinamide adenine dinucleotide phosphate reduced -> 3 CO2 + 4 Coenzyme_A + 2 H2O + 6 NADP+ + octanoate n C80 | cytosol | 2.3.1.85 | ACB1 and ACC1 and (FAS1 and FAS2) | -
Fatty acid synthase  n C100 | 3 H + Malonyl_CoA + 2 Nicotinamide adenine dinucleotide phosphate reduced + octanoate n C80 -> CO2 + Coenzyme_A + Decanoate n C100 + H2O + 2 NADP+ | cytosol | 2.3.1.85 | ACB1 and ACC1 and (FAS1 and FAS2) | -
Fatty acid synthase  n C120 | Decanoate n C100 + 3 H + Malonyl_CoA + 2 Nicotinamide adenine dinucleotide phosphate reduced -> CO2 + Coenzyme_A + Dodecanoate n C120 + H2O + 2 NADP+ | cytosol | 2.3.1.85 | ACB1 and ACC1 and (FAS1 and FAS2) | -
Fatty acid synthase  n C140 | Dodecanoate n C120 + 3 H + Malonyl_CoA + 2 Nicotinamide adenine dinucleotide phosphate reduced -> CO2 + Coenzyme_A + H2O + 2 NADP+ + tetradecanoate n C140 | cytosol | 2.3.1.85 | ACB1 and ACC1 and (FAS1 and FAS2) | -
Fatty acid synthase  n C160 | 3 H + Malonyl_CoA + 2 Nicotinamide adenine dinucleotide phosphate reduced + tetradecanoate n C140 -> CO2 + Coenzyme_A + H2O + Hexadecanoate n C160 + 2 NADP+ | cytosol | 2.3.1.85 | ACB1 and ACC1 and (FAS1 and FAS2) | -
Fatty acid synthase  n C180 | 3 H + Hexadecanoate n C160 + Malonyl_CoA + 2 Nicotinamide adenine dinucleotide phosphate reduced -> CO2 + Coenzyme_A + H2O + 2 NADP+ + octadecanoate n C180 | cytosol | 2.3.1.85 | ACB1 and ACC1 and (FAS1 and FAS2) | -
Fatty acid synthase  n C181 | 4 H + Hexadecanoate n C160 + Malonyl_CoA + 3 Nicotinamide adenine dinucleotide phosphate reduced + O2 -> CO2 + Coenzyme_A + 3 H2O + 3 NADP+ + octadecenoate n C181 | cytosol | - | ELO1 | -
Fatty acid synthase  n C161 | 4 H + Malonyl_CoA + 3 Nicotinamide adenine dinucleotide phosphate reduced + O2 + tetradecanoate n C140 -> CO2 + Coenzyme_A + 3 H2O + Hexadecenoate n C161 + 3 NADP+ | cytosol | - | ELO1 | -

Genes: CAT2, OLE1, ACB1, ACC1, FAS1, FAS2, ELO1